# Sulfur cycle - Natrarchaeobaculum sulfurireducens AArc-Mg
KEGG pathway nag01320
Organism: Natrarchaeobaculum sulfurireducens AArc-Mg (Prokaryotes > Archaea > Methanobacteriota > Natrarchaeobaculum)
Derived from the reference map by orthology, which does not show that the pathway is active here.
Class: Pathway map

Sulfur is one of the six most common chemical elements CHNOPS that constitute living organisms. This map shows a biogeochemical cycle of sulfur compounds and how different microorganisms are responsible for chemical transformations under different environments including atmospheric, hydrospheric and lithospheric environments. Details of chemical reactions and responsible enzymes are shown in map00920 for Sulfur metabolism. Here chemical transformations are represented by KEGG modules, including sulfur reduction from elemental sulfur to hydrogen sulfide by sulfur-reducing bacteria and archaea, sulfide oxidation from hydrogen sulfide to elemental sulfur by sulfur-oxidizing phototrophs, sulfur oxidataion from thiosulfate to sulfate by sulfur-oxidizing chemotrophs, dissimilatory sulfate reduction by sulfate-reducing bacteria and archaea, and assimilatory sulfate reduction by both prokaryotes and eukaryotes excluding animals.

Reactions
3'-Phosphoadenylyl sulfate => Sulfite. Thioredoxin + 3'-Phosphoadenylyl sulfate <=> Thioredoxin disulfide + Sulfite + Adenosine 3',5'-bisphosphate (R02021, EC 1.8.4.8). Catalysed by phosphoadenosine phosphosulfate reductase: AArcMg_2148.
Hydrogen sulfide => L-Cysteine. O-Acetyl-L-serine + Hydrogen sulfide <=> L-Cysteine + Acetate (R00897, EC 2.5.1.47). Catalysed by cysteine synthase: AArcMg_1690.
Links Hydrogen sulfide and Sulfur. Hydrogen sulfide + NAD+ <=> Sulfur + NADH + H+ (R10419, EC 1.8.1.18). Catalysed by CoA-dependent NAD(P)H sulfur oxidoreductase: AArcMg_2670.
Links Hydrogen sulfide and Sulfur. Hydrogen sulfide + NADP+ <=> Sulfur + NADPH + H+ (R10438, EC 1.8.1.18). Catalysed by CoA-dependent NAD(P)H sulfur oxidoreductase: AArcMg_2670.

Other genes on the map
AArcMg_2595: hypothetical protein [K16937; EC 1.8.5.2]
AArcMg_3529: putative membrane protein, DoxD family [K16937; EC 1.8.5.2]

Modules complete in this genome
Cysteine biosynthesis, serine => cysteine (M00021)
Sulfur reduction, sulfur => sulfide (M00986)
